# Taurine and hypotaurine metabolism - Brevundimonas sp. DS20
KEGG pathway brd00430
Organism: Brevundimonas sp. DS20 (Prokaryotes > Bacteria > Alphaproteobacteria > Brevundimonas)
Genes are placed on KEGG's reference pathway by orthology. The organism may not use every step.
Class: Metabolism > Metabolism of other amino acids

## Phosphate acetyltransferase-acetate kinase pathway, acetyl-CoA => acetate (module M00579, complete in this genome)
Step 1: Acetyl-CoA <=> Acetyl phosphate. Acetyl-CoA + Orthophosphate <=> CoA + Acetyl phosphate (R00230, EC 2.3.1.8). Catalysed by phosphate acetyltransferase: JL11_00325.
Step 2: Acetyl phosphate <=> Acetate. ATP + Acetate <=> ADP + Acetyl phosphate (R00315, EC 2.7.2.1). Catalysed by acetate kinase: JL11_00330.

## Further reactions
L-Glutamate => 2-Oxoglutarate. L-Glutamate + NAD+ + H2O <=> 2-Oxoglutarate + Ammonia + NADH + H+ (R00243, EC 1.4.1.2). Catalysed by glutamate dehydrogenase: JL11_03300.
Taurine => 5-L-Glutamyl-taurine. (5-L-Glutamyl)-peptide + Taurine <=> Peptide + 5-L-Glutamyl-taurine (R01687, EC 2.3.2.2). Catalysed by gamma-glutamyltranspeptidase / glutathione hydrolase: JL11_02615, JL11_14240.
L-Alanine <=> Pyruvate. L-Alanine + NAD+ + H2O <=> Pyruvate + Ammonia + NADH + H+ (R00396, EC 1.4.1.1). Catalysed by alanine dehydrogenase: JL11_01120.

## Modules complete in this genome
Phosphate acetyltransferase-acetate kinase pathway, acetyl-CoA => acetate (M00579)
